EMBL GEMs Campylobacter curvus 525 92: Glycerophospholipid metabolism
Organism: Campylobacter curvus 525 92
94 reactions and 8 genes.
The model file names no subsystems; reactions are grouped by the subsystem or pathway that their identifiers have in BiGG, VMH, KEGG or MetaCyc, so a group may be only a fragment of its pathway.

reaction | equation | compartment | EC | gene rule | PMID
2AGPEAT120: 2-acyl-glycerophospho-ethanolamine acyltransferase (n-C12:0) | 2-Acyl-sn-glycero-3-phosphoethanolamine (n-C12:0) + ATP + Dodecanoate (n-C12:0) => AMP + Phosphatidylethanolamine (didodecanoyl, n-C12:0) + Diphosphate | cytosol | - | WP_011991791.1 | -
2AGPGAT120: 2-acyl-glycerophospho-glycerol acyltransferase (n-C12:0) | 2-Acyl-sn-glycero-3-phosphoglycerol (n-C12:0) + ATP + Dodecanoate (n-C12:0) => AMP + Phosphatidylglycerol (didodecanoyl, n-C12:0) + Diphosphate | cytosol | - | WP_011991791.1 | -
ACPPAT120: Acyl-(acyl carrier protein):phosphate acyltransferase (C12:0) | Dodecanoyl-ACP (n-C12:0ACP) + H+ + Phosphate => Acyl carrier protein + Dodecanoly-phosphate (n-C12:0) | cytosol | - | WP_034966348.1 | -
APG3PAT120: Acyl-phosphate:glycerol-3-phosphate acyltransferase (C12:0) | Dodecanoly-phosphate (n-C12:0) + Glycerol 3-phosphate => 1-dodecanoyl-sn-glycerol 3-phosphate + H+ + Phosphate | cytosol | - | WP_011992651.1 | -
AGPAT120: 1-tetradecanoyl-sn-glycerol 3-phosphate O-acyltransferase (n-C12:0) | 1-dodecanoyl-sn-glycerol 3-phosphate + Dodecanoyl-ACP (n-C12:0ACP) => Acyl carrier protein + 1,2-didodecanoyl-sn-glycerol 3-phosphate | cytosol | 2.3.1.51 | WP_011991951.1 | -
DASYN120: CDP-diacylglycerol synthetase (n-C12:0) | CTP + H+ + 1,2-didodecanoyl-sn-glycerol 3-phosphate => CDP-1,2-didodecanoylglycerol + Diphosphate | cytosol | 2.7.7.41 | WP_011991938.1 | -
CDAPPA120: CDP-Diacylglycerol pyrophostatase (n-C12:0) | CDP-1,2-didodecanoylglycerol + H2O => CMP + 2 H+ + 1,2-didodecanoyl-sn-glycerol 3-phosphate | cytosol | 3.6.1.26 | - | -
PAPA120: Phosphatidate phosphatase (n-C12:0) | H2O + 1,2-didodecanoyl-sn-glycerol 3-phosphate => 1,2-Diacyl-sn-glycerol (didodecanoyl, n-C12:0) + Phosphate | cytosol | - | - | -
DAGK120: Diacylglycerol kinase (n-C12:0) | 1,2-Diacyl-sn-glycerol (didodecanoyl, n-C12:0) + ATP => ADP + H+ + 1,2-didodecanoyl-sn-glycerol 3-phosphate | cytosol | - | WP_011991685.1 | -
ACPPAT140: Acyl-(acyl carrier protein):phosphate acyltransferase (C14:0) | H+ + Myristoyl-ACP (n-C14:0ACP) + Phosphate => Acyl carrier protein + Tetradecanoyl-phosphate (n-C14:0) | cytosol | - | WP_034966348.1 | -
APG3PAT140: Acyl-phosphate:glycerol-3-phosphate acyltransferase (C14:0) | Glycerol 3-phosphate + Tetradecanoyl-phosphate (n-C14:0) => 1-tetradecanoyl-sn-glycerol 3-phosphate + H+ + Phosphate | cytosol | - | WP_011992651.1 | -
AGPAT140: 1-tetradecanoyl-sn-glycerol 3-phosphate O-acyltransferase (n-C14:0) | 1-tetradecanoyl-sn-glycerol 3-phosphate + Myristoyl-ACP (n-C14:0ACP) => Acyl carrier protein + 1,2-ditetradecanoyl-sn-glycerol 3-phosphate | cytosol | 2.3.1.51 | WP_011991951.1 | -
DASYN140: CDP-diacylglycerol synthetase (n-C14:0) | CTP + H+ + 1,2-ditetradecanoyl-sn-glycerol 3-phosphate => CDP-1,2-ditetradecanoylglycerol + Diphosphate | cytosol | 2.7.7.41 | WP_011991938.1 | -
CDAPPA140: CDP-Diacylglycerol pyrophostatase (n-C14:0) | CDP-1,2-ditetradecanoylglycerol + H2O => CMP + 2 H+ + 1,2-ditetradecanoyl-sn-glycerol 3-phosphate | cytosol | 3.6.1.26 | - | -
PAPA140: Phosphatidate phosphatase (n-C14:0) | H2O + 1,2-ditetradecanoyl-sn-glycerol 3-phosphate => 1,2-Diacyl-sn-glycerol (ditetradecanoyl, n-C14:0) + Phosphate | cytosol | - | - | -
DAGK140: Diacylglycerol kinase (n-C14:0) | 1,2-Diacyl-sn-glycerol (ditetradecanoyl, n-C14:0) + ATP => ADP + H+ + 1,2-ditetradecanoyl-sn-glycerol 3-phosphate | cytosol | - | WP_011991685.1 | -
ACPPAT141: Acyl-(acyl carrier protein):phosphate acyltransferase (C14:1) | H+ + Phosphate + Cis-tetradec-7-enoyl-[acyl-carrier protein] (n-C14:1) => Acyl carrier protein + Tetradecanoyl-phosphate (n-C14:1) | cytosol | - | WP_034966348.1 | -
APG3PAT141: Acyl-phosphate:glycerol-3-phosphate acyltransferase (C14:1) | Glycerol 3-phosphate + Tetradecanoyl-phosphate (n-C14:1) => 1-tetradec-7-enoyl-sn-glycerol 3-phosphate + H+ + Phosphate | cytosol | - | WP_011992651.1 | -
AGPAT141: 1-tetradec-7-enoyl-sn-glycerol 3-phosphate O-acyltransferase (n-C14:1) | 1-tetradec-7-enoyl-sn-glycerol 3-phosphate + Cis-tetradec-7-enoyl-[acyl-carrier protein] (n-C14:1) => Acyl carrier protein + 1,2-ditetradec-7-enoyl-sn-glycerol 3-phosphate | cytosol | 2.3.1.51 | - | -
DASYN141: CDP-diacylglycerol synthetase (n-C14:1) | CTP + H+ + 1,2-ditetradec-7-enoyl-sn-glycerol 3-phosphate => CDP-1,2-ditetradec-7-enoylglycerol + Diphosphate | cytosol | 2.7.7.41 | WP_011991938.1 | -
CDAPPA141: CDP-Diacylglycerol pyrophostatase (n-C14:1) | CDP-1,2-ditetradec-7-enoylglycerol + H2O => CMP + 2 H+ + 1,2-ditetradec-7-enoyl-sn-glycerol 3-phosphate | cytosol | 3.6.1.26 | - | -
PAPA141: Phosphatidate phosphatase (n-C14:1) | H2O + 1,2-ditetradec-7-enoyl-sn-glycerol 3-phosphate => 1,2-Diacyl-sn-glycerol (ditetradec-7-enoyl, n-C14:1) + Phosphate | cytosol | - | - | -
DAGK141: Diacylglycerol kinase (n-C14:1) | 1,2-Diacyl-sn-glycerol (ditetradec-7-enoyl, n-C14:1) + ATP => ADP + H+ + 1,2-ditetradec-7-enoyl-sn-glycerol 3-phosphate | cytosol | - | WP_011991685.1 | -
ACPPAT160: Acyl-(acyl carrier protein):phosphate acyltransferase (C16:0) | H+ + Palmitoyl-ACP (n-C16:0ACP) + Phosphate => Acyl carrier protein + Hexadecanoyl-phosphate (n-C16:0) | cytosol | - | WP_034966348.1 | -
APG3PAT160: Acyl-phosphate:glycerol-3-phosphate acyltransferase (C16:0) | Glycerol 3-phosphate + Hexadecanoyl-phosphate (n-C16:0) => 1-hexadecanoyl-sn-glycerol 3-phosphate + H+ + Phosphate | cytosol | - | WP_011992651.1 | -
AGPAT160: 1-hexadecanoyl-sn-glycerol 3-phosphate O-acyltransferase (n-C16:0) | 1-hexadecanoyl-sn-glycerol 3-phosphate + Palmitoyl-ACP (n-C16:0ACP) => Acyl carrier protein + 1,2-dihexadecanoyl-sn-glycerol 3-phosphate | cytosol | 2.3.1.51 | WP_011991951.1 | -
DASYN160: CDP-diacylglycerol synthetase (n-C16:0) | CTP + H+ + 1,2-dihexadecanoyl-sn-glycerol 3-phosphate => CDP-1,2-dihexadecanoylglycerol + Diphosphate | cytosol | 2.7.7.41 | WP_011991938.1 | -
CDAPPA160: CDP-Diacylglycerol pyrophostatase (n-C16:0) | CDP-1,2-dihexadecanoylglycerol + H2O => CMP + 2 H+ + 1,2-dihexadecanoyl-sn-glycerol 3-phosphate | cytosol | 3.6.1.26 | - | -
PAPA160: Phosphatidate phosphatase (n-C16:0) | H2O + 1,2-dihexadecanoyl-sn-glycerol 3-phosphate => 1,2-Diacyl-sn-glycerol (dihexadecanoyl, n-C16:0) + Phosphate | cytosol | 3.1.3.4 | - | -
DAGK160: Diacylglycerol kinase (n-C16:0) | 1,2-Diacyl-sn-glycerol (dihexadecanoyl, n-C16:0) + ATP => ADP + H+ + 1,2-dihexadecanoyl-sn-glycerol 3-phosphate | cytosol | 2.7.1.107 | WP_011991685.1 | -
ACPPAT161: Acyl-(acyl carrier protein):phosphate acyltransferase (C16:1) | H+ + Cis-hexadec-9-enoyl-[acyl-carrier protein] (n-C16:1) + Phosphate => Acyl carrier protein + Hexadecanoyl-phosphate (n-C16:1) | cytosol | - | WP_034966348.1 | -
APG3PAT161: Acyl-phosphate:glycerol-3-phosphate acyltransferase (C16:1) | Glycerol 3-phosphate + Hexadecanoyl-phosphate (n-C16:1) => 1-hexadec-9-enoyl-sn-glycerol 3-phosphate + H+ + Phosphate | cytosol | - | WP_011992651.1 | -
AGPAT161: 1-hexadec-7-enoyl-sn-glycerol 3-phosphate O-acyltransferase (n-C16:1) | 1-hexadec-9-enoyl-sn-glycerol 3-phosphate + Cis-hexadec-9-enoyl-[acyl-carrier protein] (n-C16:1) => Acyl carrier protein + 1,2-dihexadec-9-enoyl-sn-glycerol 3-phosphate | cytosol | 2.3.1.51 | WP_011991951.1 | -
DASYN161: CDP-diacylglycerol synthetase (n-C16:1) | CTP + H+ + 1,2-dihexadec-9-enoyl-sn-glycerol 3-phosphate => CDP-1,2-dihexadec-9-enoylglycerol + Diphosphate | cytosol | 2.7.7.41 | WP_011991938.1 | -
PSSA161: Phosphatidylserine syntase (n-C16:1) | CDP-1,2-dihexadec-9-enoylglycerol + L-Serine => CMP + H+ + Phosphatidylserine (dihexadec-9-enoyl, n-C16:1) | cytosol | 2.7.8.8 | - | -
PSD161: Phosphatidylserine decarboxylase (n-C16:1) | H+ + Phosphatidylserine (dihexadec-9-enoyl, n-C16:1) => CO2 + Phosphatidylethanolamine (dihexadec-9enoyl, n-C16:1) | cytosol | 4.1.1.65 | - | -
ACPPAT180: Acyl-(acyl carrier protein):phosphate acyltransferase (C18:0) | H+ + Octadecanoyl-ACP (n-C18:0ACP) + Phosphate => Acyl carrier protein + Octadecanoyl-phosphate (n-C18:0) | cytosol | - | WP_034966348.1 | -
APG3PAT180: Acyl-phosphate:glycerol-3-phosphate acyltransferase (C18:0) | Glycerol 3-phosphate + Octadecanoyl-phosphate (n-C18:0) => 1-octadecanoyl-sn-glycerol 3-phosphate + H+ + Phosphate | cytosol | - | WP_011992651.1 | -
AGPAT180: 1-octadecanoyl-sn-glycerol 3-phosphate O-acyltransferase (n-C18:0) | 1-octadecanoyl-sn-glycerol 3-phosphate + Octadecanoyl-ACP (n-C18:0ACP) => Acyl carrier protein + 1,2-dioctadecanoyl-sn-glycerol 3-phosphate | cytosol | 2.3.1.51 | WP_011991951.1 | -
DASYN180: CDP-diacylglycerol synthetase (n-C18:0) | CTP + H+ + 1,2-dioctadecanoyl-sn-glycerol 3-phosphate => CDP-1,2-dioctadecanoylglycerol + Diphosphate | cytosol | 2.7.7.41 | WP_011991938.1 | -
CDAPPA180: CDP-Diacylglycerol pyrophostatase (n-C18:0) | CDP-1,2-dioctadecanoylglycerol + H2O => CMP + 2 H+ + 1,2-dioctadecanoyl-sn-glycerol 3-phosphate | cytosol | 3.6.1.26 | - | -
PAPA180: Phosphatidate phosphatase (n-C18:0) | H2O + 1,2-dioctadecanoyl-sn-glycerol 3-phosphate => 1,2-Diacyl-sn-glycerol (dioctadecanoyl, n-C18:0) + Phosphate | cytosol | - | - | -
DAGK180: Diacylglycerol kinase (n-C18:0) | 1,2-Diacyl-sn-glycerol (dioctadecanoyl, n-C18:0) + ATP => ADP + H+ + 1,2-dioctadecanoyl-sn-glycerol 3-phosphate | cytosol | - | WP_011991685.1 | -
APH180: Acylphosphatase (C18:0) | H2O + Octadecanoyl-phosphate (n-C18:0) => 2 H+ + Octadecanoate (n-C18:0) + Phosphate | cytosol | - | - | -
2AGPEAT180: 2-acyl-glycerophospho-ethanolamine acyltransferase (n-C18:0) | 2-Acyl-sn-glycero-3-phosphoethanolamine (n-C18:0) + ATP + Octadecanoate (n-C18:0) => AMP + Phosphatidylethanolamine (dioctadecanoyl, n-C18:0) + Diphosphate | cytosol | 2.3.1.40 | WP_011991791.1 | -
2AGPGAT180: 2-acyl-glycerophospho-glycerol acyltransferase (n-C18:0) | 2-Acyl-sn-glycero-3-phosphoglycerol (n-C18:0) + ATP + Octadecanoate (n-C18:0) => AMP + Phosphatidylglycerol (dioctadecanoyl, n-C18:0) + Diphosphate | cytosol | - | WP_011991791.1 | -
ACPPAT181: Acyl-(acyl carrier protein):phosphate acyltransferase (C18:1) | H+ + Cis-octadec-11-enoyl-[acyl-carrier protein] (n-C18:1) + Phosphate => Acyl carrier protein + Octadecanoyl-phosphate (n-C18:1) | cytosol | - | WP_034966348.1 | -
APG3PAT181: Acyl-phosphate:glycerol-3-phosphate acyltransferase (C18:1) | Glycerol 3-phosphate + Octadecanoyl-phosphate (n-C18:1) => 1-octadec-11-enoyl-sn-glycerol 3-phosphate + H+ + Phosphate | cytosol | - | WP_011992651.1 | -
AGPAT181: 1-octadec-7-enoyl-sn-glycerol 3-phosphate O-acyltransferase (n-C18:1) | 1-octadec-11-enoyl-sn-glycerol 3-phosphate + Cis-octadec-11-enoyl-[acyl-carrier protein] (n-C18:1) => Acyl carrier protein + 1,2-dioctadec-11-enoyl-sn-glycerol 3-phosphate | cytosol | 2.3.1.51 | WP_011991951.1 | -
DASYN181: CDP-diacylglycerol synthetase (n-C18:1) | CTP + H+ + 1,2-dioctadec-11-enoyl-sn-glycerol 3-phosphate => CDP-1,2-dioctadec-11-enoylglycerol + Diphosphate | cytosol | 2.7.7.41 | WP_011991938.1 | -
PSSA181: Phosphatidylserine syntase (n-C18:1) | CDP-1,2-dioctadec-11-enoylglycerol + L-Serine => CMP + H+ + Phosphatidylserine (dioctadec-11-enoyl, n-C18:1) | cytosol | 2.7.8.8 | - | -
PSD181: Phosphatidylserine decarboxylase (n-C18:1) | H+ + Phosphatidylserine (dioctadec-11-enoyl, n-C18:1) => CO2 + Phosphatidylethanolamine (dioctadec-11-enoyl, n-C18:1) | cytosol | 4.1.1.65 | - | -
DAGK161: Diacylglycerol kinase (n-C16:1) | 1,2-Diacyl-sn-glycerol (dihexadec-9-enoyl, n-C16:1) + ATP => ADP + H+ + 1,2-dihexadec-9-enoyl-sn-glycerol 3-phosphate | cytosol | - | WP_011991685.1 | -
DAGK181: Diacylglycerol kinase (n-C18:1) | 1,2-Diacyl-sn-glycerol (dioctadec-11-enoyl, n-C18:1) + ATP => ADP + H+ + 1,2-dioctadec-11-enoyl-sn-glycerol 3-phosphate | cytosol | - | WP_011991685.1 | -
LPLIPAL2A140: Lysophospholipase L2 (2-acylglycerophosphotidate, n-C14:0) | 2-tetradecanoyl-sn-glycerol 3-phosphate + H2O => Glycerol 3-phosphate + 2 H+ + Tetradecanoate (n-C14:0) | cytosol | 3.1.1.5 | - | -
G3PD1: Glycerol-3-phosphate dehydrogenase (NAD) | Glycerol 3-phosphate + NAD+ <=> Dihydroxyacetone phosphate + H+ + NADH | cytosol | 1.1.1.94 | WP_011992355.1 | -
2AGPEAT140: 2-acyl-glycerophospho-ethanolamine acyltransferase (n-C14:0) | 2-Acyl-sn-glycero-3-phosphoethanolamine (n-C14:0) + ATP + Tetradecanoate (n-C14:0) => AMP + Phosphatidylethanolamine (ditetradecanoyl, n-C14:0) + Diphosphate | cytosol | - | WP_011991791.1 | -
2AGPGAT140: 2-acyl-glycerophospho-glycerol acyltransferase (n-C14:0) | 2-Acyl-sn-glycero-3-phosphoglycerol (n-C14:0) + ATP + Tetradecanoate (n-C14:0) => AMP + Phosphatidylglycerol (ditetradecanoyl, n-C14:0) + Diphosphate | cytosol | - | WP_011991791.1 | -
LPLIPAL2A141: Lysophospholipase L2 (2-acylglycerophosphotidate, n-C14:1) | 2-tetradec-7-enoyl-sn-glycerol 3-phosphate + H2O => Glycerol 3-phosphate + 2 H+ + Tetradecenoate (n-C14:1) | cytosol | 3.1.1.5 | - | -
2AGPEAT141: 2-acyl-glycerophospho-ethanolamine acyltransferase (n-C14:1) | 2-Acyl-sn-glycero-3-phosphoethanolamine (n-C14:1) + ATP + Tetradecenoate (n-C14:1) => AMP + Phosphatidylethanolamine (ditetradec-7-enoyl, n-C14:1) + Diphosphate | cytosol | - | WP_011991791.1 | -
2AGPGAT141: 2-acyl-glycerophospho-glycerol acyltransferase (n-C14:1) | 2-Acyl-sn-glycero-3-phosphoglycerol (n-C14:1) + ATP + Tetradecenoate (n-C14:1) => AMP + Phosphatidylglycerol (ditetradec-7-enoyl, n-C14:1) + Diphosphate | cytosol | - | WP_011991791.1 | -
LPLIPAL2A160: Lysophospholipase L2 (2-acylglycerophosphotidate, n-C16:0) | 2-hexadecanoyl-sn-glycerol 3-phosphate + H2O => Glycerol 3-phosphate + 2 H+ + Hexadecanoate (n-C16:0) | cytosol | 3.1.1.5 | - | -
2AGPEAT160: 2-acyl-glycerophospho-ethanolamine acyltransferase (n-C16:0) | 2-Acyl-sn-glycero-3-phosphoethanolamine (n-C16:0) + ATP + Hexadecanoate (n-C16:0) => AMP + Phosphatidylethanolamine (dihexadecanoyl, n-C16:0) + Diphosphate | cytosol | 2.3.1.40 | WP_011991791.1 | -
2AGPGAT160: 2-acyl-glycerophospho-glycerol acyltransferase (n-C16:0) | 2-Acyl-sn-glycero-3-phosphoglycerol (n-C16:0) + ATP + Hexadecanoate (n-C16:0) => AMP + Phosphatidylglycerol (dihexadecanoyl, n-C16:0) + Diphosphate | cytosol | - | WP_011991791.1 | -
LPLIPAL2A161: Lysophospholipase L2 (2-acylglycerophosphotidate, n-C16:1) | 2-hexadec-9-enoyl-sn-glycerol 3-phosphate + H2O => Glycerol 3-phosphate + 2 H+ + Hexadecenoate (n-C16:1) | cytosol | - | - | -
2AGPEAT161: 2-acyl-glycerophospho-ethanolamine acyltransferase (n-C16:1) | 2-Acyl-sn-glycero-3-phosphoethanolamine (n-C16:1) + ATP + Hexadecenoate (n-C16:1) => AMP + Phosphatidylethanolamine (dihexadec-9enoyl, n-C16:1) + Diphosphate | cytosol | - | WP_011991791.1 | -
2AGPGAT161: 2-acyl-glycerophospho-glycerol acyltransferase (n-C16:1) | 2-Acyl-sn-glycero-3-phosphoglycerol (n-C16:1) + ATP + Hexadecenoate (n-C16:1) => AMP + Phosphatidylglycerol (dihexadec-9-enoyl, n-C16:1) + Diphosphate | cytosol | - | WP_011991791.1 | -
LPLIPAL2A180: Lysophospholipase L2 (2-acylglycerophosphotidate, n-C18:0) | 2-octadecanoyl-sn-glycerol 3-phosphate + H2O => Glycerol 3-phosphate + 2 H+ + Octadecanoate (n-C18:0) | cytosol | 3.1.1.5 | - | -
LPLIPAL2A181: Lysophospholipase L2 (2-acylglycerophosphotidate, n-C18:1) | 2-octadec-11-enoyl-sn-glycerol 3-phosphate + H2O => Glycerol 3-phosphate + 2 H+ + Octadecenoate (n-C18:1) | cytosol | - | - | -
2AGPEAT181: 2-acyl-glycerophospho-ethanolamine acyltransferase (n-C18:1) | 2-Acyl-sn-glycero-3-phosphoethanolamine (n-C18:1) + ATP + Octadecenoate (n-C18:1) => AMP + Phosphatidylethanolamine (dioctadec-11-enoyl, n-C18:1) + Diphosphate | cytosol | - | WP_011991791.1 | -
2AGPGAT181: 2-acyl-glycerophospho-glycerol acyltransferase (n-C18:1) | 2-Acyl-sn-glycero-3-phosphoglycerol (n-C18:1) + ATP + Octadecenoate (n-C18:1) => AMP + Phosphatidylglycerol (dioctadec-11-enoyl, n-C18:1) + Diphosphate | cytosol | - | WP_011991791.1 | -
PLIPA1A140pp: Phospholipase A1 (phosphatidate, n-C14:0) (periplasm) | H2O + 1,2-ditetradecanoyl-sn-glycerol 3-phosphate => 2-tetradecanoyl-sn-glycerol 3-phosphate + Tetradecanoate (n-C14:0) | periplasm | 3.1.1.32 | WP_011992760.1 | -
PLIPA1A141pp: Phospholipase A1 (phosphatidate, n-C14:1) (periplasm) | H2O + 1,2-ditetradec-7-enoyl-sn-glycerol 3-phosphate => 2-tetradec-7-enoyl-sn-glycerol 3-phosphate + Tetradecenoate (n-C14:1) | periplasm | 3.1.1.32 | WP_011992760.1 | -
PLIPA1A160pp: Phospholipase A1 (phosphatidate, n-C16:0) (periplasm) | H2O + 1,2-dihexadecanoyl-sn-glycerol 3-phosphate => 2-hexadecanoyl-sn-glycerol 3-phosphate + Hexadecanoate (n-C16:0) | periplasm | 3.1.1.32 | WP_011992760.1 | -
PLIPA1A161pp: Phospholipase A1 (phosphatidate, n-C16:1) (periplasm) | H2O + 1,2-dihexadec-9-enoyl-sn-glycerol 3-phosphate => 2-hexadec-9-enoyl-sn-glycerol 3-phosphate + Hexadecenoate (n-C16:1) | periplasm | - | WP_011992760.1 | -
PLIPA1A180pp: Phospholipase A1 (phosphatidate, n-C18:0) (periplasm) | H2O + 1,2-dioctadecanoyl-sn-glycerol 3-phosphate => 2-octadecanoyl-sn-glycerol 3-phosphate + Octadecanoate (n-C18:0) | periplasm | 3.1.1.32 | WP_011992760.1 | -
PLIPA1A181pp: Phospholipase A1 (phosphatidate, n-C18:1) (periplasm) | H2O + 1,2-dioctadec-11-enoyl-sn-glycerol 3-phosphate => 2-octadec-11-enoyl-sn-glycerol 3-phosphate + Octadecenoate (n-C18:1) | periplasm | - | WP_011992760.1 | -
PLIPA1E120pp: Phospholipase A1 (phosphatidylethanolamine, n-C12:0) (periplasm) | H2O + Phosphatidylethanolamine (didodecanoyl, n-C12:0) => 2-Acyl-sn-glycero-3-phosphoethanolamine (n-C12:0) + Dodecanoate (n-C12:0) + H+ | periplasm | - | WP_011992760.1 | -
PLIPA1E140pp: Phospholipase A1 (phosphatidylethanolamine, n-C14:0) (periplasm) | H2O + Phosphatidylethanolamine (ditetradecanoyl, n-C14:0) => 2-Acyl-sn-glycero-3-phosphoethanolamine (n-C14:0) + H+ + Tetradecanoate (n-C14:0) | periplasm | - | WP_011992760.1 | -
PLIPA1E141pp: Phospholipase A1 (phosphatidylethanolamine, n-C14:1) (periplasm) | H2O + Phosphatidylethanolamine (ditetradec-7-enoyl, n-C14:1) => 2-Acyl-sn-glycero-3-phosphoethanolamine (n-C14:1) + H+ + Tetradecenoate (n-C14:1) | periplasm | - | WP_011992760.1 | -
PLIPA1E160pp: Phospholipase A1 (phosphatidylethanolamine, n-C16:0) (periplasm) | H2O + Phosphatidylethanolamine (dihexadecanoyl, n-C16:0) => 2-Acyl-sn-glycero-3-phosphoethanolamine (n-C16:0) + H+ + Hexadecanoate (n-C16:0) | periplasm | 3.1.1.32 | WP_011992760.1 | -
PLIPA1E161pp: Phospholipase A1 (phosphatidylethanolamine, n-C16:1) (periplasm) | H2O + Phosphatidylethanolamine (dihexadec-9enoyl, n-C16:1) => 2-Acyl-sn-glycero-3-phosphoethanolamine (n-C16:1) + H+ + Hexadecenoate (n-C16:1) | periplasm | - | WP_011992760.1 | -
PLIPA1E180pp: Phospholipase A1 (phosphatidylethanolamine, n-C18:0) (periplasm) | H2O + Phosphatidylethanolamine (dioctadecanoyl, n-C18:0) => 2-Acyl-sn-glycero-3-phosphoethanolamine (n-C18:0) + H+ + Octadecanoate (n-C18:0) | periplasm | 3.1.1.32 | WP_011992760.1 | -
PLIPA1E181pp: Phospholipase A1 (phosphatidylethanolamine, n-C18:1) (periplasm) | H2O + Phosphatidylethanolamine (dioctadec-11-enoyl, n-C18:1) => 2-Acyl-sn-glycero-3-phosphoethanolamine (n-C18:1) + H+ + Octadecenoate (n-C18:1) | periplasm | - | WP_011992760.1 | -
PLIPA1G120pp: Phospholipase A1 (phosphatidylglycerol, n-C12:0) (periplasm) | H2O + Phosphatidylglycerol (didodecanoyl, n-C12:0) => 2-Acyl-sn-glycero-3-phosphoglycerol (n-C12:0) + Dodecanoate (n-C12:0) + H+ | periplasm | - | WP_011992760.1 | -
PLIPA1G140pp: Phospholipase A1 (phosphatidylglycerol, n-C14:0) (periplasm) | H2O + Phosphatidylglycerol (ditetradecanoyl, n-C14:0) => 2-Acyl-sn-glycero-3-phosphoglycerol (n-C14:0) + H+ + Tetradecanoate (n-C14:0) | periplasm | - | WP_011992760.1 | -
PLIPA1G141pp: Phospholipase A1 (phosphatidylglycerol, n-C14:1) (periplasm) | H2O + Phosphatidylglycerol (ditetradec-7-enoyl, n-C14:1) => 2-Acyl-sn-glycero-3-phosphoglycerol (n-C14:1) + H+ + Tetradecenoate (n-C14:1) | periplasm | - | WP_011992760.1 | -
PLIPA1G160pp: Phospholipase A1 (phosphatidylglycerol, n-C16:0) (periplasm) | H2O + Phosphatidylglycerol (dihexadecanoyl, n-C16:0) => 2-Acyl-sn-glycero-3-phosphoglycerol (n-C16:0) + H+ + Hexadecanoate (n-C16:0) | periplasm | - | WP_011992760.1 | -
PLIPA1G161pp: Phospholipase A1 (phosphatidylglycerol, n-C16:1) (periplasm) | H2O + Phosphatidylglycerol (dihexadec-9-enoyl, n-C16:1) => 2-Acyl-sn-glycero-3-phosphoglycerol (n-C16:1) + H+ + Hexadecenoate (n-C16:1) | periplasm | - | WP_011992760.1 | -
PLIPA1G180pp: Phospholipase A1 (phosphatidylglycerol, n-C18:0) (periplasm) | H2O + Phosphatidylglycerol (dioctadecanoyl, n-C18:0) => 2-Acyl-sn-glycero-3-phosphoglycerol (n-C18:0) + H+ + Octadecanoate (n-C18:0) | periplasm | - | WP_011992760.1 | -
PLIPA1G181pp: Phospholipase A1 (phosphatidylglycerol, n-C18:1) (periplasm) | H2O + Phosphatidylglycerol (dioctadec-11-enoyl, n-C18:1) => 2-Acyl-sn-glycero-3-phosphoglycerol (n-C18:1) + H+ + Octadecenoate (n-C18:1) | periplasm | - | WP_011992760.1 | -
PLIPA2A120pp: Phospholipase A2 (phosphatidate, n-C12:0) (periplasm) | H2O + 1,2-didodecanoyl-sn-glycerol 3-phosphate => 1-dodecanoyl-sn-glycerol 3-phosphate + Dodecanoate (n-C12:0) + H+ | periplasm | 3.1.1.4 | WP_011992760.1 | -
LPLIPAL1A120pp: Lysophospholipase L1 (2-acylglycerophosphotidate, n-C12:0) (periplasm) | 1-dodecanoyl-sn-glycerol 3-phosphate + H2O => Dodecanoate (n-C12:0) + Glycerol 3-phosphate + H+ | periplasm | 3.1.1.5 | - | -
SO3R: Sulfite reductase | 5 H+ + 3 NADH + Sulfite => 3 H2O + Hydrogen sulfide + 3 NAD+ | cytosol | - | - | -